Organism: Rattus norvegicus
Category: Metabolic

## Description
A triglyceride (TG, triacylglycerol, TAG, or triacylglyceride) is an ester derived from glycerol and three fatty acids. Triglycerides are the main constituents of body fat in humans and other animals, as well as vegetable fat. They are also present in the blood to enable the bidirectional transference of adipose fat and blood glucose from the liver, and are a major component of human skin oils (Wikipedia). De novo biosynthesis of triglycerides is also known as the phosphatidic acid pathway, and it is mainly associated with the liver and adipose tissue. All membrane-localized enzymes are coloured dark green in the image. First, dihydroxyacetone phosphate (or glycerone phosphate) from glycolysis is used by the cytosolic enzyme glycerol-3-phosphate dehydrogenase [NAD(+)] to synthesize sn-glycerol 3-phosphate. Second, the mitochondrial outer membrane enzyme glycerol-3-phosphate acyltransferase esterifies an acyl-group to the sn-1 position of sn-glycerol 3-phosphate to form 1-acyl-sn-glycerol 3-phosphate (lysophosphatidic acid or LPA). The next three steps are localized to the endoplasmic reticulum membrane. The enzyme 1-acyl-sn-glycerol-3-phosphate acyltransferase converts LPA into phosphatidic acid (1,2-diacyl-sn-glycerol 3-phosphate) by esterifying an acyl-group to the sn-2 position of the glycerol backbone. Next, magnesium-dependent phosphatidate phosphatase catalyzes the conversion of phosphatidic acid into diacylglycerol. Last, the enzyme diacylglycerol O-acyltransferase synthesizes triacylglycerol from diacylglycerol and a fatty acyl-CoA.

## Reactions and transport
1. NADH + Dihydroxyacetone phosphate + Hydrogen Ion => NAD + Glycerol 3-phosphate; catalysed by Glycerol-3-phosphate dehydrogenase [NAD(+)], cytoplasmic (Gpd1l)
2. Pentadecanoyl-CoA + Glycerol 3-phosphate => Coenzyme A + LPA(15:0/0:0); catalysed by Glycerol-3-phosphate acyltransferase 2, mitochondrial (Gpat2)
3. Transport: LPA(15:0/0:0) [Mitochondrial Outer Membrane] => LPA(15:0/0:0) [Endoplasmic Reticulum Membrane]
4. Eicosapentaenoyl-CoA + LPA(15:0/0:0) => Coenzyme A + PA(15:0/20:5(5Z,8Z,11Z,14Z,17Z)); catalysed by 1-acylglycerol-3-phosphate O-acyltransferase 1
5. Water + PA(15:0/20:5(5Z,8Z,11Z,14Z,17Z)) => DG(15:0/20:5(5Z,8Z,11Z,14Z,17Z)/0:0) + Phosphate; catalysed by Lipin 2
6. DG(15:0/20:5(5Z,8Z,11Z,14Z,17Z)/0:0) + Docosanoyl-CoA => Coenzyme A + TG(15:0/20:5(5Z,8Z,11Z,14Z,17Z)/22:0); catalysed by Diacylglycerol O-acyltransferase (Dgat1)

## Linked pathways
Glycolysis via Dihydroxyacetone phosphate

## Proteins
Glycerol-3-phosphate dehydrogenase [NAD(+)] (Gpd1l, D3ZAP9); Glycerol-3-phosphate acyltransferase 2, mitochondrial (Gpat2, D3ZI76); 1-acylglycerol-3-phosphate O-acyltransferase 1; Lipin 2; Diacylglycerol O-acyltransferase 1 (Dgat1, Q9ERM3)

## Metabolites
Coenzyme A; DG(15:0/20:5(5Z,8Z,11Z,14Z,17Z)/0:0); Dihydroxyacetone phosphate; Docosanoyl-CoA; Eicosapentaenoyl-CoA; Glycerol 3-phosphate; Hydrogen Ion; LPA(15:0/0:0); NAD; NADH; PA(15:0/20:5(5Z,8Z,11Z,14Z,17Z)); Pentadecanoyl-CoA; Phosphate; TG(15:0/20:5(5Z,8Z,11Z,14Z,17Z)/22:0); Water

Pathway: De Novo Triacylglycerol Biosynthesis TG(15:0/20:5(5Z,8Z,11Z,14Z,17Z)/22:0) (SMP0089080, PW090099)